benzoate biosynthesis II (CoA-independent, non-beta-oxidative) in Blautia producta
Subsystem of YL58 (AGStecher/OMM12-Resource), a genome-scale metabolic model of Blautia producta. It holds 7 reactions and 5 genes.

1. L-phenylalanine ammonia-lyase (trans-cinnamate-forming) (rxn00495_c0), EC 4.3.1.23, 4.3.1.25
   L-Phenylalanine => NH3 + (E)-Cinnamate  (cytosol)
   Genes: QQQ91793_1 or QQQ92177_1 or QQQ93708_1

2. 4-hydroxybenzaldehyde:NAD+ oxidoreductase (rxn00957_c0), EC 1.2.1.28
   H2O + NAD + p-Hydroxybenzaldehyde <=> 2 H+ + NADH + 4-Hydroxybenzoate  (cytosol)
   Genes: QQQ93628_1 or QQQ94016_1

3. Benzaldehyde:NAD+ oxidoreductase (rxn01032_c0), EC 1.2.1.28
   H2O + NAD + Benzaldehyde <=> 2 H+ + NADH + Benzoate  (cytosol)
   Genes: QQQ93628_1

4. p-Methylbenzaldehyde:NADP+ oxidoreductase (rxn03601_c0), EC 1.2.1.7
   H2O + NADP + p-Tolualdehyde <=> 2 H+ + NADPH + Toluate  (cytosol)
   Genes: QQQ93628_1

5. rxn03934 (rxn03934_c0), EC 1.2.1.7
   H2O + NADP + o-Tolualdehyde <=> 2 H+ + NADPH + o-Toluate  (cytosol)
   Genes: QQQ93628_1

6. rxn03935 (rxn03935_c0), EC 1.2.1.7
   H2O + NADP + m-Tolualdehyde <=> 2 H+ + NADPH + m-toluate  (cytosol)
   Genes: QQQ93628_1

7. 3-hydroxybenzaldehyde:NAD+ oxidoreductase (rxn07482_c0), EC 1.2.1.28
   H2O + NAD + 3-Hydroxybenzaldehyde <=> 2 H+ + NADH + 3-Hydroxybenzoate  (cytosol)
   Genes: QQQ93628_1 or QQQ94016_1